One subsystem of SRR9275450.asm1 (Gibbons-Lab/2021_microbiome_course_data), a genome-scale metabolic model of an organism or community that the file does not name: 6 reactions and 6 genes.
The model file names no subsystems; reactions are grouped by the subsystem or pathway that their identifiers have in BiGG, VMH, KEGG or MetaCyc, so a group may be only a fragment of its pathway.

1. A6PAG
   ATP + D-Galactose -> ADP + D-Galactose 6-phosphate + H+  (cytosol)
   Genes: k141_49_59

2. A6PAG2
   ATP + Beta D-Galactose -> ADP + D-Galactose 6-phosphate + H+  (cytosol)
   Genes: k141_49_59

3. ABFPT2
   ATP + Beta-D-fructose -> ADP + D-Fructose 6-phosphate + H+  (cytosol)

4. D Fructose 1 phosphate D glyceraldehyde 3 phosphate lyase, EC 4.1.2.13
   D-Fructose 1-phosphate <-> Dihydroxyacetone phosphate + D-Glyceraldehyde  (cytosol)
   Genes: k141_64_12

5. Mannose 1 phosphate guanylyltransferase, EC 2.7.7.13
   GTP + H+ + D-Mannose 1-phosphate -> GDP-D-mannose + Diphosphate  (cytosol)
   Genes: k141_47_105 or k141_4_23 or k141_62_67

6. D sorbitol dehydrogenase  D fructose producing, EC 1.1.1.14, 1.1.1.15
   NAD+ + D-Sorbitol -> D-Fructose + H+ + NADH  (cytosol)
   Genes: k141_56_2

Subsystem: Fructose and mannose metabolism